Xylella fastidiosa 9a5c SEED model (ModelSEED/ProjectNotebooks): Threonine and Homoserine Biosynthesis
Organism: Xylella fastidiosa 9a5c
4 reactions and 4 genes.

- ATP + L-Aspartate + H+ <=> ADP + 4-Phospho-L-aspartate in the cytosol. ATP:L-aspartate 4-phosphotransferase (EC 2.7.2.4), encoded by peg.1113 or peg.2211.
- NADPH + 4-Phospho-L-aspartate => NADP + Phosphate + L-Aspartate4-semialdehyde in the cytosol. L-Aspartate-4-semialdehyde:NADP+ oxidoreductase (phosphorylating) (EC 1.2.1.11), encoded by peg.1367.
- NAD + L-Homoserine <=> NADH + H+ + L-Aspartate4-semialdehyde in the cytosol. L-Homoserine:NAD+ oxidoreductase (EC 1.1.1.3), encoded by peg.2211.
- H2O + O-Phospho-L-homoserine => Phosphate + H+ + L-Threonine in the cytosol. O-Phospho-L-homoserine phospho-lyase (adding water) (EC 4.2.3.1), encoded by peg.2209.

Genes: peg.1113, peg.2211, peg.1367, peg.2209